BL (cumbof/muODE): dimethyl sulfide biosynthesis from methionine
Organism: an organism or community that the file does not name
4 reactions and 3 genes.

- H2O + L-Methionine -> NH3 + MTTL + 2-Oxobutyrate in the cytosol. L-methionine methanethiol-lyase (deaminating;2-oxobutanoate-forming) (EC 4.4.1.11), encoded by CP001095_1_1751 or CP001095_1_750 or CP001095_1_759. KEGG R00654; MetaNetX MNXR101474.
- H2O + Selenomethionine <-> NH3 + 2-Oxobutyrate + Methaneselenol in the cytosol. Selenomethionine methanethiol-lyase (deaminating) (EC 4.4.1.1), encoded by CP001095_1_1751 or CP001095_1_750 or CP001095_1_759. KEGG R04770; MetaNetX MNXR109104.
- L-Methionine <-> MTTL + 2-Aminobut-2-enoate in the cytosol. L-methionine methanethiol-lyase (EC 4.4.1.11), encoded by CP001095_1_1751 or CP001095_1_750 or CP001095_1_759. KEGG R08635; MetaNetX MNXR112155.
- H2O + 2-Aminobut-2-enoate -> NH3 + 2-Oxobutyrate in the cytosol. 2-Aminobut-2-enoate aminohydrolase (spontaneous) (EC 4.4.1.1), encoded by CP001095_1_1751 or CP001095_1_750 or CP001095_1_759. KEGG R08637; MetaNetX MNXR112157.

Genes: CP001095_1_1751, CP001095_1_750, CP001095_1_759